Biotin metabolism in Streptococcus agalactiae NEM316
Subsystem of 211110.3 (emmamglass/PATHGENN), a genome-scale metabolic model of Streptococcus agalactiae NEM316. It holds 3 reactions and 3 genes.
The model file names no subsystems; reactions are grouped by the subsystem or pathway that their identifiers have in BiGG, VMH, KEGG or MetaCyc, so a group may be only a fragment of its pathway.
Identifiers like dga:DEGR_01000 are KEGG genes, often of other species, which seem to stand in for this genome's matching genes.

- BIOT + ATP => Biotinyl-5-AMP + PPi in the cytosol. Biotin:CoA ligase (AMP-forming) (EC 6.2.1.11, 6.3.4.10, 6.3.4.11), encoded by dga:DEGR_01000 or san:gbs0848.
- Apo-[carboxylase] + Biotinyl-5-AMP <=> AMP + 2 H+ + Holo-[carboxylase] in the cytosol. Biotinyl-5'-AMP:apo-[carboxylase] ligase (AMP-forming) (EC 6.3.4.10, 6.3.4.11, 6.3.4.15), encoded by dga:DEGR_01000 or san:gbs0848.
- Pimelate + ATP + CoA => Pimeloyl-CoA + PPi + AMP + H+ in the cytosol. 6-Carboxyhyxanoate:CoA ligase (AMP-forming) (EC 6.2.1.14), encoded by sgw:D7D53_08650.